Photosynthesis in an organism or community that the file does not name
Subsystem of bg11-EX_photon_e:95.61-wt_30Context_Model (extrevaro/e-merlin), a genome-scale metabolic model of an organism or community that the file does not name. It holds 11 reactions and 84 genes.
The model file names no subsystems; reactions are grouped by the subsystem or pathway that their identifiers have in BiGG, VMH, KEGG or MetaCyc, so a group may be only a fragment of its pathway.

1. Mehler reaction, EC 1.6.3.2
   H+ + NADPH + 0.5 O2 → H2O + NADP+  (cytosol)
   Genes: SGL_RS11685 and SGL_RS14955

2. Cyclic Electron Flow
   2 H+ [cytosol] + Plastoquinone [thylakoid lumen] + 2 Reduced ferredoxin [cytosol] → Plastoquinol [thylakoid lumen] + 2 Oxidized ferredoxin [cytosol]
   Genes: SGL_RS06050

3. Ferredoxin---NADP+ reductase, EC 1.18.1.2
   H+ + NADP+ + 2 Reduced ferredoxin ⇌ NADPH + 2 Oxidized ferredoxin  (cytosol)
   Genes: (SGL_RS06260 and SGL_RS08960 and SGL_RS11630) or (SGL_RS08960 and SGL_RS10530 and SGL_RS11630) or (SGL_RS08960 and SGL_RS11630 and SGL_RS12135) or (SGL_RS08960 and SGL_RS11630 and SGL_RS13450)

4. Photosystem I (plastocyanin)
   2 Plastocyanin(Cu+) [thylakoid lumen] + 2 Oxidized ferredoxin [cytosol] + 2 Light [cytosol] → 2 Plastocyanin(Cu2+) [thylakoid lumen] + 2 Reduced ferredoxin [cytosol]
   Genes: (SGL_RS02435 and SGL_RS02560 and SGL_RS02600 and SGL_RS03975 and SGL_RS04090 and SGL_RS06050 and SGL_RS06305 and SGL_RS06310 and SGL_RS09805 and SGL_RS09810 and SGL_RS09960 and SGL_RS11240 and SGL_RS12620 and SGL_RS12695 and SGL_RS17820 and SGL_RS17825) or (SGL_RS02435 and SGL_RS02560 and SGL_RS03975 and SGL_RS04090 and SGL_RS06050 and SGL_RS06305 and SGL_RS06310 and SGL_RS09805 and SGL_RS09810 and SGL_RS09960 and SGL_RS11240 and SGL_RS12620 and SGL_RS12695 and SGL_RS17240 and SGL_RS17820 and SGL_RS17825)

5. Cytochrome b6/f complex
   2 H+ [cytosol] + Plastoquinol [thylakoid lumen] + 2 Plastocyanin(Cu2+) [thylakoid lumen] → 4 H+ [thylakoid lumen] + Plastoquinone [thylakoid lumen] + 2 Plastocyanin(Cu+) [thylakoid lumen]
   Genes: SGL_RS03465 and SGL_RS04660 and SGL_RS05230 and SGL_RS05235 and SGL_RS05240 and SGL_RS05245 and SGL_RS05250 and SGL_RS05875 and SGL_RS07315 and SGL_RS07320 and SGL_RS07605 and SGL_RS08580 and SGL_RS08585 and SGL_RS08590 and SGL_RS10475 and SGL_RS10620 and SGL_RS12650 and SGL_RS13200 and SGL_RS13205 and SGL_RS13610 and SGL_RS16365 and SGL_RS17175 and SGL_RS17600 and SGL_RS18155

6. Cytochrome c oxidase, synechocystis (2 protons)
   4 H+ [cytosol] + 2 Plastocyanin(Cu+) [thylakoid lumen] + 0.5 O2 [thylakoid lumen] → 2 H+ [thylakoid lumen] + 2 Plastocyanin(Cu2+) [thylakoid lumen] + H2O [thylakoid lumen]
   Genes: (SGL_RS05540 and SGL_RS05545 and SGL_RS05550) or (SGL_RS05540 and SGL_RS05545 and SGL_RS09080) or (SGL_RS05540 and SGL_RS05550 and SGL_RS09075) or (SGL_RS05540 and SGL_RS09075 and SGL_RS09080) or (SGL_RS05545 and SGL_RS05550 and SGL_RS09865) or (SGL_RS05545 and SGL_RS09080 and SGL_RS09865) or (SGL_RS05550 and SGL_RS09075 and SGL_RS09865) or (SGL_RS09075 and SGL_RS09080 and SGL_RS09865)

7. Photosystem II
   2 H+ [cytosol] + Plastoquinone [thylakoid lumen] + H2O [thylakoid lumen] + 2 Light [cytosol] → 2 H+ [thylakoid lumen] + Plastoquinol [thylakoid lumen] + 0.5 O2 [thylakoid lumen]
   Genes: SGL_RS01910 and SGL_RS02070 and SGL_RS02635 and SGL_RS02645 and SGL_RS03265 and SGL_RS04440 and SGL_RS04525 and SGL_RS04530 and SGL_RS04535 and SGL_RS04540 and SGL_RS04545 and SGL_RS07325 and SGL_RS07800 and SGL_RS08090 and SGL_RS08200 and SGL_RS08205 and SGL_RS09330 and SGL_RS10440 and SGL_RS11645 and SGL_RS11735 and SGL_RS11935 and SGL_RS12880 and SGL_RS13125 and SGL_RS14050 and SGL_RS14825 and SGL_RS16825 and SGL_RS18130

8. Cytochrome oxidase bd (plastocianine-8  2 protons) (lumen)
   Plastoquinol + 0.5 O2 → Plastoquinone + H2O  (thylakoid lumen)
   Genes: SGL_RS05010 and SGL_RS05015

9. Cytochrome b6/f complex
   2 H+ [cytosol] + 2 Ferricytochrome c6 [thylakoid lumen] + Plastoquinol [thylakoid lumen] → 4 H+ [thylakoid lumen] + 2 Ferrocytochrome c6 [thylakoid lumen] + Plastoquinone [thylakoid lumen]
   Genes: SGL_RS03465 and SGL_RS04660 and SGL_RS05230 and SGL_RS05235 and SGL_RS05240 and SGL_RS05245 and SGL_RS05250 and SGL_RS05875 and SGL_RS07315 and SGL_RS07320 and SGL_RS07605 and SGL_RS08580 and SGL_RS08585 and SGL_RS08590 and SGL_RS10475 and SGL_RS10620 and SGL_RS12650 and SGL_RS13200 and SGL_RS13205 and SGL_RS13610 and SGL_RS16365 and SGL_RS17175 and SGL_RS17600 and SGL_RS18155

10. Photosystem I (ferrocytochrome)
   2 Ferrocytochrome c6 [thylakoid lumen] + 2 Oxidized ferredoxin [cytosol] + 2 Light [cytosol] → 2 Ferricytochrome c6 [thylakoid lumen] + 2 Reduced ferredoxin [cytosol]
   Genes: (SGL_RS02435 and SGL_RS02560 and SGL_RS02600 and SGL_RS03975 and SGL_RS04090 and SGL_RS06050 and SGL_RS06305 and SGL_RS06310 and SGL_RS09805 and SGL_RS09810 and SGL_RS09960 and SGL_RS11240 and SGL_RS12620 and SGL_RS12695 and SGL_RS17820 and SGL_RS17825) or (SGL_RS02435 and SGL_RS02560 and SGL_RS03975 and SGL_RS04090 and SGL_RS06050 and SGL_RS06305 and SGL_RS06310 and SGL_RS09805 and SGL_RS09810 and SGL_RS09960 and SGL_RS11240 and SGL_RS12620 and SGL_RS12695 and SGL_RS17240 and SGL_RS17820 and SGL_RS17825)

11. Cytochrome c oxidase, synechocystis (2 protons)
   4 H+ [cytosol] + 2 Ferrocytochrome c6 [thylakoid lumen] + 0.5 O2 [thylakoid lumen] → 2 H+ [thylakoid lumen] + 2 Ferricytochrome c6 [thylakoid lumen] + H2O [thylakoid lumen]
   Genes: (SGL_RS05540 and SGL_RS05545 and SGL_RS05550) or (SGL_RS05540 and SGL_RS05545 and SGL_RS09080) or (SGL_RS05540 and SGL_RS05550 and SGL_RS09075) or (SGL_RS05540 and SGL_RS09075 and SGL_RS09080) or (SGL_RS05545 and SGL_RS05550 and SGL_RS09865) or (SGL_RS05545 and SGL_RS09080 and SGL_RS09865) or (SGL_RS05550 and SGL_RS09075 and SGL_RS09865) or (SGL_RS09075 and SGL_RS09080 and SGL_RS09865)